AGORA2 Brevibacillus agri 5 2: Pentose phosphate pathway
Organism: Brevibacillus agri 5 2
23 reactions and 24 genes.

1. gluconate 2-dehydrogenase (acceptor) (AC2DHOR), EC 1.1.99.3
   Flavin adenine dinucleotide oxidized + D-gluconate -> 2-Dehydro-D-gluconate + Flavin adenine dinucleotide reduced  (cytosol)
   Genes: g.240096.CDS.836 or g.240096.CDS.240
   MetaNetX MNXR82947

2. Deoxyribokinase (DRBK), EC 2.7.1.15
   ATP + 2-deoxy-D-ribose -> 2-deoxy-D-ribose 5-phosphate(2-) + ADP + proton  (cytosol)
   Genes: g.240096.CDS.1345
   Rhea 30874; KEGG R02750; MetaNetX MNXR97781

3. 2-Deoxy-D-ribose-5-phosphate acetaldehyde-lyase (DRPAr), EC 4.1.2.4
   2-deoxy-D-ribose 5-phosphate(2-) <-> Acetaldehyde + Glyceraldehyde 3-phosphate  (cytosol)
   Genes: g.240096.CDS.1277
   MetaNetX MNXR50871

4. Transaldolase (TALA), EC 2.2.1.2
   Glyceraldehyde 3-phosphate + Sedoheptulose 7-phosphate <-> D-Erythrose 4-phosphate + D-Fructose 6-phosphate  (cytosol)
   Genes: g.240096.CDS.653
   KEGG R01827; MetaNetX MNXR104715

5. Sedoheptulose 1,7-bisphosphate D-glyceraldehyde-3-phosphate-lyase (FBA3), EC 4.1.2.13
   Sedoheptulose 1,7-bisphosphate <-> Dihydroxyacetone phosphate + D-Erythrose 4-phosphate  (cytosol)
   Genes: g.240096.CDS.112 or g.240096.CDS.1400 or g.240096.CDS.97
   MetaNetX MNXR2186

6. Transketolase (TKT2), EC 2.2.1.1
   D-Erythrose 4-phosphate + D-xylulose 5-phosphate(2-) <-> D-Fructose 6-phosphate + Glyceraldehyde 3-phosphate  (cytosol)
   Genes: g.240096.CDS.55 or g.240096.CDS.1385 or g.240096.CDS.1096
   KEGG R01830; MetaNetX MNXR104869

7. Transketolase (TKT1), EC 2.2.1.1
   alpha-D-Ribose 5-phosphate + D-xylulose 5-phosphate(2-) <-> Glyceraldehyde 3-phosphate + Sedoheptulose 7-phosphate  (cytosol)
   Genes: g.240096.CDS.55 or g.240096.CDS.1385 or g.240096.CDS.1096
   MetaNetX MNXR104868

8. ATPSedoheptulose 7-phosphate 1-phosphotransferase (PFK_3), EC 2.7.1.11
   ATP + Sedoheptulose 7-phosphate -> ADP + proton + Sedoheptulose 1,7-bisphosphate  (cytosol)
   Genes: (g.240096.CDS.1490 or g.240096.CDS.3229) or (g.240096.CDS.5427 or g.240096.CDS.5035)
   MetaNetX MNXR4174

9. 2-Deoxy-D-Ribose 1-Phosphate 1, 5-Phosphomutase Ec:5.4.2.7 (r0570)
   2-Deoxy-D-ribose 1-phosphate <-> 2-deoxy-D-ribose 5-phosphate(2-)  (cytosol)
   Genes: g.240096.CDS.675 or g.240096.CDS.177
   MetaNetX MNXR4396

10. beta-D-Glucose-6-phosphateNADP+ 1-oxoreductase (G6PBDH), EC 1.1.1.49
   beta-D-glucose 6-phosphate + Nicotinamide adenine dinucleotide phosphate <-> 6-phospho-D-glucono-1,5-lactone + proton + Nicotinamide adenine dinucleotide phosphate - reduced  (cytosol)
   Genes: g.240096.CDS.1353
   MetaNetX MNXR2456

11. glucose 6-phosphate dehydrogenase (G6PDH2)
   D-Glucose 6-phosphate + Nicotinamide adenine dinucleotide phosphate -> 6-phospho-D-glucono-1,5-lactone + proton + Nicotinamide adenine dinucleotide phosphate - reduced  (cytosol)
   Genes: g.240096.CDS.1353

12. Glucose dehydrogenase (ubiquinone-8 as acceptor) (GLCDe)
   D-glucose [extracellular space] + Water [extracellular space] + Ubiquinone-8 [cytosol] -> D-gluconate [extracellular space] + proton [extracellular space] + Ubiquinol-8 [cytosol]
   MetaNetX MNXR94190

13. gluconokinase (GNK), EC 2.7.1.12
   ATP + D-gluconate -> 6-Phospho-D-gluconate + ADP + proton  (cytosol)
   Genes: g.240096.CDS.3623 or g.240096.CDS.3623
   Rhea 19436; KEGG R01737; MetaNetX MNXR100390

14. 6-phosphogluconate dehydratase (EDD), EC 4.2.1.12
   6-Phospho-D-gluconate -> 2-Dehydro-3-deoxy-D-gluconate 6-phosphate + Water  (cytosol)
   MetaNetX MNXR1874

15. 2-dehydro-3-deoxy-phosphogluconate aldolase (EDA), EC 4.1.2.14
   2-Dehydro-3-deoxy-D-gluconate 6-phosphate -> Glyceraldehyde 3-phosphate + Pyruvate  (cytosol)

16. Phosphogluconate Dehydrogenase (GND), EC 1.1.1.351, 1.1.1.44
   6-Phospho-D-gluconate + Nicotinamide adenine dinucleotide phosphate -> Carbon dioxide + Nicotinamide adenine dinucleotide phosphate - reduced + D-ribulose 5-phosphate(2-)  (cytosol)
   Genes: g.240096.CDS.3079
   Rhea 10119; KEGG R01528; MetaNetX MNXR100389

17. Ribulose 5-Phosphate 3-Epimerase (RPE), EC 5.1.3.1
   D-ribulose 5-phosphate(2-) <-> D-xylulose 5-phosphate(2-)  (cytosol)
   Genes: g.240096.CDS.1828
   KEGG R01529; MetaNetX MNXR104083

18. Ribose-5-Phosphate Isomerase (RPI), EC 5.3.1.6
   alpha-D-Ribose 5-phosphate <-> D-ribulose 5-phosphate(2-)  (cytosol)
   Genes: g.240096.CDS.287
   MetaNetX MNXR104084

19. phosphogluconate dehydrogenase, NAD-dependent (GND2)
   6-Phospho-D-gluconate + Nicotinamide adenine dinucleotide -> Carbon dioxide + Nicotinamide adenine dinucleotide - reduced + D-ribulose 5-phosphate(2-)  (cytosol)
   Genes: g.240096.CDS.3079
   MetaNetX MNXR22552

20. Phosphopentomutase (PPM), EC 5.4.2.-, 5.4.2.2, 5.4.2.7
   alpha-D-Ribose 1-phosphate <-> alpha-D-Ribose 5-phosphate  (cytosol)
   Genes: g.240096.CDS.675 or g.240096.CDS.177
   MetaNetX MNXR103115

21. Phosphoribosylpyrophosphate Synthetase (PRPPS), EC 2.7.6.1
   ATP + alpha-D-Ribose 5-phosphate <-> AMP + proton + 5-Phospho-alpha-D-ribose 1-diphosphate  (cytosol)
   Genes: g.240096.CDS.5142
   MetaNetX MNXR103215

22. Ribokinase (RBK), EC 2.7.1.15
   ATP + D-ribose -> ADP + proton + alpha-D-Ribose 5-phosphate  (cytosol)
   Genes: g.240096.CDS.1345
   MetaNetX MNXR103431

23. D-Ribulokinase (RBK_D), EC 2.7.1.47
   ATP + D-ribulose -> ADP + proton + D-ribulose 5-phosphate(2-)  (cytosol)
   Genes: g.240096.CDS.3458

Genes: g.240096.CDS.836, g.240096.CDS.240, g.240096.CDS.1345, g.240096.CDS.1277, g.240096.CDS.112, g.240096.CDS.1400, g.240096.CDS.97, g.240096.CDS.1353, g.240096.CDS.3079, g.240096.CDS.3623, g.240096.CDS.1490, g.240096.CDS.3229, g.240096.CDS.5427, g.240096.CDS.5035, g.240096.CDS.675, g.240096.CDS.177, g.240096.CDS.5142, g.240096.CDS.3458, g.240096.CDS.1828, g.240096.CDS.287, g.240096.CDS.653, g.240096.CDS.55, g.240096.CDS.1385, g.240096.CDS.1096